TuH1_transposed_filled_constrained (YahyaFarooqi/AntiGEM): Fatty Acid Degradation
Organism: Bacillus subtilis subsp. subtilis str. 168
5 reactions and 9 genes.
The model file names no subsystems; reactions are grouped by the subsystem or pathway that their identifiers have in BiGG, VMH, KEGG or MetaCyc, so a group may be only a fragment of its pathway.

- H+ + Trans-Hex-2-enoyl-CoA + NADH => Hexanoyl-CoA (n-C6:0CoA) + NAD+ in the cytosol. Acyl-CoA dehydrogenase (hexanoyl-CoA) (EC 1.3.1.44), encoded by acdA or mmgC. MetaNetX MNXR95308.
- Crotonoyl-CoA + H+ + NADH => Butanoyl-CoA + NAD+ in the cytosol. Acyl-CoA dehydrogenase (butanoyl-CoA) (EC 1.3.1.44, 1.3.99.2, 1.3.1.9), encoded by fadE or mmgC or acdA or ldeJ or ydbM. KEGG R01171; MetaNetX MNXR95305.
- H+ + NADH + Trans-Oct-2-enoyl-CoA => NAD+ + Octanoyl-CoA (n-C8:0CoA) in the cytosol. Acyl-CoA dehydrogenase (octanoyl-CoA) (EC 1.3.99.3), encoded by mmgC or acdA. MetaNetX MNXR95310.
- H+ + NADH + Trans-Tetradec-2-enoyl-CoA => NAD+ + Tetradecanoyl-CoA (n-C14:0CoA) in the cytosol. Acyl-CoA dehydrogenase (tetradecanoyl-CoA) (EC 1.3.99.3), encoded by acdA or mmgC. MetaNetX MNXR95315.
- ATP + CoA + Octadecanoate (n-C18:0) => AMP + Diphosphate + Stearyl CoA n C180CoA in the cytosol. Fatty acid  CoA ligase  octadecanoate (EC 6.2.1.3), encoded by lcfB or yhfT or ldeI or lcfA. Rhea 33618, 33616; MetaNetX MNXR99164.